Pathway: Carotenoid biosynthesis - Phaeobacter inhibens 2.10
KEGG pathway pgl00906
Organism: Phaeobacter inhibens 2.10 (Prokaryotes > Bacteria > Alphaproteobacteria > Phaeobacter)
Derived from the reference map by orthology, which does not show that the pathway is active here.
Class: Metabolism > Metabolism of terpenoids and polyketides

Reactions
* Geranylgeranyl diphosphate => Prephytoene diphosphate. 2 Geranylgeranyl diphosphate <=> Diphosphate + Prephytoene diphosphate (R02065, EC 2.5.1.32). Catalysed by 15-cis-phytoene synthase: PGA2_c16280.
* Prephytoene diphosphate => 15-cis-Phytoene. Prephytoene diphosphate <=> Diphosphate + 15-cis-Phytoene (R04218, EC 2.5.1.32). Catalysed by 15-cis-phytoene synthase: PGA2_c16280.
* Prephytoene diphosphate => 15-cis-Phytoene. Prephytoene diphosphate <=> all-trans-Phytoene + Diphosphate (R07270, EC 2.5.1.32). Catalysed by 15-cis-phytoene synthase: PGA2_c16280.
